Roseburia_intestinalis_L1_82_kbase_refined (hzauzqy/Exogenous-Nutrients): Citric acid cycle
Organism: Roseburia intestinalis
12 reactions and 11 genes.

1. aconitase (half-reaction A, Citrate hydro-lyase) (ACONTa), EC 4.2.1.3
   Citrate <=> cis-Aconitate + H2O  (cytosol)
   Genes: Roseburia_intestinalis_L1-82.fna_assembly.RAST.CDS.4071

2. aconitase (half-reaction B, Isocitrate hydro-lyase) (ACONTb), EC 4.2.1.3
   cis-Aconitate + H2O <=> Isocitrate  (cytosol)
   Genes: Roseburia_intestinalis_L1-82.fna_assembly.RAST.CDS.4071

3. isocitrate dehydrogenase NAD (ICDHx), EC 1.1.1.286, 1.1.1.41
   Isocitrate + NAD+ <=> 2-Oxoglutarate + CO2 + NADH  (cytosol)

4. isocitrate dehydrogenase (NADP) (ICDHyr), EC 1.1.1.42
   Isocitrate + NADP+ <=> 2-Oxoglutarate + CO2 + NADPH  (cytosol)

5. 2-oxoglutarate dehydrogenase (r0163c)
   2-Oxoglutarate + H+ + Thiamine diphosphate => 3-Carboxy-1-hydroxypropyl-ThPP + CO2  (cytosol)
   Genes: Roseburia_intestinalis_L1-82.fna_assembly.RAST.CDS.2626

6. 3-Carboxy-1-hydroxypropyl-ThPP:lipoamide (3CARLPDH)
   3-Carboxy-1-hydroxypropyl-ThPP + lipoamide <=> S-Succinyldihydrolipoamide + Thiamine diphosphate  (cytosol)
   Genes: Roseburia_intestinalis_L1-82.fna_assembly.RAST.CDS.2626

7. fumarate reductase (FRD2)
   Fumarate + Menaquinol 8 => Menaquinone 8 + Succinate  (cytosol)

8. fumarate reductase (FRD3), EC 1.3.99.1
   2-Demethylmenaquinol 8 + Fumarate => 2-Demethylmenaquinone 8 + Succinate  (cytosol)

9. fumarate reductase (FRD7)
   Fumarate + Ubiquinol-8 => Ubiquinone-8 + Succinate  (cytosol)

10. Fumarase (FUM), EC 4.2.1.2
   Fumarate + H2O <=> L-malate  (cytosol)
   Genes: Roseburia_intestinalis_L1-82.fna_assembly.RAST.CDS.22 or Roseburia_intestinalis_L1-82.fna_assembly.RAST.CDS.4240 or Roseburia_intestinalis_L1-82.fna_assembly.RAST.CDS.20 or Roseburia_intestinalis_L1-82.fna_assembly.RAST.CDS.4241

11. Oxaloacetate synthase, reversible (OAASr)
   Citrate + CoA + H+ <=> Acetyl-CoA + H2O + Oxaloacetate  (cytosol)
   Genes: Roseburia_intestinalis_L1-82.fna_assembly.RAST.CDS.2196 or Roseburia_intestinalis_L1-82.fna_assembly.RAST.CDS.3994 or Roseburia_intestinalis_L1-82.fna_assembly.RAST.CDS.1739 or Roseburia_intestinalis_L1-82.fna_assembly.RAST.CDS.2096

12. phosphoenolpyruvate carboxykinase (PPCKr)
   ATP + Oxaloacetate <=> ADP + CO2 + Phosphoenolpyruvate  (cytosol)
   Genes: Roseburia_intestinalis_L1-82.fna_assembly.RAST.CDS.2192